Pyrimidine metabolism - Wolbachia endosymbiont of Drosophila simulans wNo
KEGG pathway wed00240
Organism: Wolbachia endosymbiont of Drosophila simulans wNo (Prokaryotes > Bacteria > Alphaproteobacteria > Wolbachia)
The steps and any description are KEGG's general ones. This genome's genes are matched to them by orthology.
Class: Metabolism > Nucleotide metabolism

[Pyrimidine deoxyribonucleotide biosynthesis, UDP => dTTP (module M00938, complete in this genome)]
1) UDP => dUDP. dUDP + Thioredoxin disulfide + H2O <=> Thioredoxin + UDP (R02018, EC 1.17.4.1). Catalysed by ribonucleoside-diphosphate reductase alpha chain: nrdA (wNo_08080); ribonucleoside-diphosphate reductase beta chain: nrdB (wNo_00820).
2) dUDP <=> dUTP. ATP + dUDP <=> ADP + dUTP (R02331, EC 2.7.4.6). Catalysed by nucleoside-diphosphate kinase: ndk (wNo_04090).
3) dUTP => dUMP. dUTP + H2O <=> dUMP + Diphosphate (R02100, EC 3.6.1.23). Catalysed by dUTP diphosphatase: dut (wNo_00080).
4) dUMP => dTMP. 5,10-Methylenetetrahydrofolate + dUMP + NADPH + H+ <=> Tetrahydrofolate + dTMP + NADP+ (R06613, EC 2.1.1.148). Catalysed by thymidylate synthase (FAD): thyX (wNo_04220).
5) dTMP => dTDP. ATP + dTMP <=> ADP + dTDP (R02094, EC 2.7.4.9). Catalysed by dTMP kinase: tmk (wNo_05170).
6) dTDP <=> dTTP. ATP + dTDP <=> ADP + dTTP (R02093, EC 2.7.4.6). Catalysed by nucleoside-diphosphate kinase: ndk.

[Pyrimidine ribonucleotide biosynthesis, UMP => UDP/UTP,CDP/CTP (module M00052, complete in this genome)]
1) UMP <=> UDP. ATP + UMP <=> ADP + UDP (R00158, EC 2.7.4.22). Catalysed by uridylate kinase: pyrH (wNo_08930).
2) UDP <=> UTP. ATP + UDP <=> ADP + UTP (R00156, EC 2.7.4.6). Catalysed by nucleoside-diphosphate kinase: ndk.
3) UTP => CTP. ATP + UTP + Ammonia <=> ADP + Orthophosphate + CTP (R00571, EC 6.3.4.2). Catalysed by CTP synthase: pyrG (wNo_08840). Alternatively: ATP + UTP + L-Glutamine + H2O <=> ADP + Orthophosphate + CTP + L-Glutamate (R00573, EC 6.3.4.2). Catalysed by CTP synthase: pyrG.
4) CTP <=> CDP. ATP + CDP <=> ADP + CTP (R00570, EC 2.7.4.6). Catalysed by nucleoside-diphosphate kinase: ndk.

[Deoxyribonucleotide biosynthesis, ADP/GDP/CDP/UDP => dATP/dGTP/dCTP/dUTP (module M00053, complete in this genome)]
1) ADP => dADP. dADP + Thioredoxin disulfide + H2O <=> Thioredoxin + ADP (R02017, EC 1.17.4.1). Catalysed by ribonucleoside-diphosphate reductase alpha chain: nrdA; ribonucleoside-diphosphate reductase beta chain: nrdB.
2) dADP => dATP. ATP + dADP <=> ADP + dATP (R01137, EC 2.7.4.6). Catalysed by nucleoside-diphosphate kinase: ndk.
3) New starting compound: GDP => dGDP. dGDP + Thioredoxin disulfide + H2O <=> GDP + Thioredoxin (R02019, EC 1.17.4.1). Catalysed by ribonucleoside-diphosphate reductase alpha chain: nrdA; ribonucleoside-diphosphate reductase beta chain: nrdB.
4) dGDP => dGTP. ATP + dGDP <=> ADP + dGTP (R01857, EC 2.7.4.6). Catalysed by nucleoside-diphosphate kinase: ndk.
5) New starting compound: CDP => dCDP. dCDP + Thioredoxin disulfide + H2O <=> Thioredoxin + CDP (R02024, EC 1.17.4.1). Catalysed by ribonucleoside-diphosphate reductase alpha chain: nrdA; ribonucleoside-diphosphate reductase beta chain: nrdB.
6) dCDP <=> dCTP. ATP + dCDP <=> ADP + dCTP (R02326, EC 2.7.4.6). Catalysed by nucleoside-diphosphate kinase: ndk.
7) New starting compound: UDP => dUDP. Reaction R02018 (nrdA, nrdB), as in step 1 of module M00938.
8) dUDP <=> dUTP. Reaction R02331 (ndk), as in step 2 of module M00938.

[De novo pyrimidine biosynthesis, glutamine (+ PRPP) => UMP (module M00051, partly present)]
1) L-Glutamine => Carbamoyl phosphate. 2 ATP + L-Glutamine + HCO3- + H2O <=> 2 ADP + Orthophosphate + L-Glutamate + Carbamoyl phosphate (R00575, EC 6.3.5.5). Catalysed by carbamoyl-phosphate synthase large subunit: carB (wNo_07130); carbamoyl-phosphate synthase small subunit: carA (wNo_08190).
2) Carbamoyl phosphate => N-Carbamoyl-L-aspartate. Carbamoyl phosphate + L-Aspartate <=> Orthophosphate + N-Carbamoyl-L-aspartate (R01397, EC 2.1.3.2). Catalysed by aspartate carbamoyltransferase catalytic subunit: pyrB (wNo_02340).
3) N-Carbamoyl-L-aspartate <=> (S)-Dihydroorotate. (S)-Dihydroorotate + H2O <=> N-Carbamoyl-L-aspartate (R01993, EC 3.5.2.3). Catalysed by dihydroorotase: pyrC (wNo_11200).
4) (S)-Dihydroorotate <=> Orotate. (S)-Dihydroorotate + Quinone <=> Orotate + Hydroquinone (R01868, EC 1.3.5.2). Catalysed by dihydroorotate dehydrogenase: pyrD (wNo_06410).
5) Orotate + 5-Phospho-alpha-D-ribose 1-diphosphate <=> Orotidine 5'-phosphate. Orotidine 5'-phosphate + Diphosphate <=> Orotate + 5-Phospho-alpha-D-ribose 1-diphosphate (R01870, EC 2.4.2.10). Catalysed by orotate phosphoribosyltransferase: pyrE (wNo_01410).
6) Orotidine 5'-phosphate => UMP. Orotidine 5'-phosphate <=> UMP + CO2 (R00965, EC 4.1.1.23). Catalysed by orotidine-5'-phosphate decarboxylase: pyrF (wNo_00250).

[Further reactions]
UMP => Uridine. UMP + H2O <=> Uridine + Orthophosphate (R00963, EC 3.1.3.5). Catalysed by 5'/3'-nucleotidase: surE (wNo_03880).
dUMP => dUDP. ATP + dUMP <=> ADP + dUDP (R02098, EC 2.7.4.9). Catalysed by dTMP kinase: tmk.
dUMP => Deoxyuridine. dUMP + H2O <=> Deoxyuridine + Orthophosphate (R02102, EC 3.1.3.5). Catalysed by 5'/3'-nucleotidase: surE.
dTMP => Thymidine. dTMP + H2O <=> Thymidine + Orthophosphate (R01569, EC 3.1.3.5). Catalysed by 5'/3'-nucleotidase: surE.
dTTP => dTMP. dTTP + H2O <=> dTMP + Diphosphate (R11323, EC 3.6.1.-). Catalysed by nucleoside triphosphate pyrophosphatase: wNo_00720.
UTP => UMP. UTP + H2O <=> UMP + Diphosphate (R00662, EC 3.6.1.-). Catalysed by nucleoside triphosphate pyrophosphatase: wNo_00720.
CTP => CMP. CTP + H2O <=> CMP + Diphosphate (R00515, EC 3.6.1.-). Catalysed by nucleoside triphosphate pyrophosphatase: wNo_00720.
CMP => Cytidine. CMP + H2O <=> Cytidine + Orthophosphate (R00511, EC 3.1.3.5). Catalysed by 5'/3'-nucleotidase: surE.
dCMP => Deoxycytidine. dCMP + H2O <=> Deoxycytidine + Orthophosphate (R01664, EC 3.1.3.5). Catalysed by 5'/3'-nucleotidase: surE.
2'-Deoxy-5-hydroxymethylcytidine-5'-diphosphate => 2'-Deoxy-5-hydroxymethylcytidine-5'-triphosphate. 2'-Deoxy-5-hydroxymethylcytidine-5'-diphosphate + ATP <=> 2'-Deoxy-5-hydroxymethylcytidine-5'-triphosphate + ADP (R00139, EC 2.7.4.6). Catalysed by nucleoside-diphosphate kinase: ndk.
dCTP => dUTP. dCTP + H2O <=> dUTP + Ammonia (R02325, EC 3.5.4.13). Catalysed by dCTP deaminase: dcd (wNo_08980).
3'-UMP => Uridine. 3'-UMP + H2O <=> Uridine + Orthophosphate (R01877, EC 3.1.3.6). Catalysed by 5'/3'-nucleotidase: surE.
3'-CMP => Cytidine. 3'-CMP + H2O <=> Cytidine + Orthophosphate (R02370, EC 3.1.3.6). Catalysed by 5'/3'-nucleotidase: surE.

[Modules complete in this genome]
Pyrimidine ribonucleotide biosynthesis, UMP => UDP/UTP,CDP/CTP (M00052)
Deoxyribonucleotide biosynthesis, ADP/GDP/CDP/UDP => dATP/dGTP/dCTP/dUTP (M00053)
Pyrimidine deoxyribonucleotide biosynthesis, UDP => dTTP (M00938)
